L-histidine biosynthesis in an organism or community that the file does not name
Subsystem of HB (cumbof/muODE), a genome-scale metabolic model of an organism or community that the file does not name. It holds 8 reactions and 8 genes.

reaction | equation | compartment | EC | gene rule | PMID
rxn00789_c0: 1-(5-phospho-D-ribosyl)-ATP:diphosphate phospho-alpha-D-ribosyl-transferase | ATP + PRPP → PPi + H+ + Phosphoribosyl-ATP | cytosol | 2.4.2.17 | DS996837_1_53 | -
rxn02160_c0: L-Histidinol-phosphate phosphohydrolase | H2O + L-histidinol-phosphate → Phosphate + L-Histidinol | cytosol | 3.1.3.15 | DS996841_1_574 or DS996841_1_661 or DS996843_1_19 | -
rxn00859_c0: L-Histidinol:NAD+ oxidoreductase | H2O + 2 NAD + L-Histidinol → 3 H+ + 2 NADH + L-Histidine | cytosol | 1.1.1.23 | DS996837_1_54 | -
rxn02159_c0: L-Histidinol:NAD+ oxidoreductase | NAD + L-Histidinol ⇌ H+ + NADH + L-Histidinal | cytosol | 1.1.1.23 | DS996837_1_54 | -
rxn00863_c0: L-Histidinal:NAD+ oxidoreductase | H2O + NAD + L-Histidinal → 2 H+ + NADH + L-Histidine | cytosol | 1.1.1.23 | DS996837_1_54 | -
rxn02473_c0: D-erythro-1-(Imidazol-4-yl)glycerol 3-phosphate hydro-lyase | D-erythro-imidazol-glycerol-phosphate → H2O + imidazole acetol-phosphate | cytosol | 4.2.1.19 | DS996837_1_56 | -
rxn03135_c0: Imidazole-glycerol-3-phosphate synthase | 2 H+ + L-Glutamate + D-erythro-imidazol-glycerol-phosphate + AICAR ⇌ L-Glutamine + phosphoribulosylformimino-AICAR-phosphate | cytosol | 4.3.2.10 | DS996837_1_59 | -
rxn03175_c0: N-(5'-Phospho-D-ribosylformimino)-5-amino-1- (5''-phospho-D-ribosyl)-4-imidazolecarboxamide ketol-isomerase | H+ + phosphoribosylformiminoaicar-phosphate ⇌ phosphoribulosylformimino-AICAR-phosphate | cytosol | 5.3.1.16 | DS996837_1_58 | -